Path2Models BMID000000142057: Amino sugar and nucleotide sugar metabolism
Organism: Propionibacterium acnes 6609
30 reactions and 34 genes.
The model assigns no subsystems; reactions are grouped by the KEGG pathway of their KEGG reaction, so a group may be only a fragment of its pathway. Arrows are two-way because the pipeline did not curate directions.

1. D-mannose 6-phosphate 1,6-phosphomutase, EC 5.4.2.8
   alpha-D-mannose 1-phosphate(2-) ⇌ D-mannopyranose 6-phosphate(2-)  (intracellular)
   Genes: TIB1ST10_08860

2. D-mannose-6-phosphate aldose-ketose-isomerase, EC 5.3.1.8
   beta-D-fructofuranose 6-phosphate(2-) ⇌ D-mannopyranose 6-phosphate(2-)  (intracellular)
   Genes: TIB1ST10_00045 or TIB1ST10_02305

3. UDP-glucose 4-epimerase, EC 5.1.3.2
   UDP-D-glucose(2-) ⇌ UDP-alpha-D-galactose  (intracellular)
   Genes: TIB1ST10_00335

4. ATP:D-galactose 1-phosphotransferase, EC 2.7.1.6
   H(+) + alpha-D-galactose 1-phosphate(2-) + ADP ⇌ ATP + D-galactopyranose  (intracellular)
   Genes: TIB1ST10_11160 or TIB1ST10_11655

5. UDP-N-acetyl-D-glucosamine 2-epimerase, EC 3.2.1.-, 3.2.1.183, 5.1.3.14
   H2O + UDP-N-acetyl-alpha-D-glucosamine(2-) ⇌ H(+) + UDP + N-acetyl-alpha-D-mannosamine  (intracellular)
   Genes: TIB1ST10_00750

6. N-Acetyl-D-glucosamine-6-phosphate amidohydrolase, EC 3.5.1.25
   H2O + N-acetyl-D-glucosamine 6-phosphate ⇌ acetate + 2-ammonio-2-deoxy-D-glucopyranose 6-phosphate(1-)  (intracellular)
   Genes: TIB1ST10_02480

7. L-glutamine:D-fructose-6-phosphate isomerase (deaminating), EC 2.6.1.16
   L-glutamine zwitterion + beta-D-fructofuranose 6-phosphate(2-) ⇌ 2-ammonio-2-deoxy-D-glucopyranose 6-phosphate(1-) + L-glutamate  (intracellular)
   Genes: TIB1ST10_09210 or TIB1ST10_02440 or TIB1ST10_11050

8. D-glucosamine-6-phosphate aminohydrolase (ketol isomerizing), EC 3.5.99.6
   H2O + 2-ammonio-2-deoxy-D-glucopyranose 6-phosphate(1-) ⇌ NH4(+) + beta-D-fructofuranose 6-phosphate(2-)  (intracellular)
   Genes: TIB1ST10_02440 or TIB1ST10_11050 or TIB1ST10_09210

9. alpha-D-Glucose 6-phosphate ketol-isomerase, EC 5.3.1.9
   beta-D-fructofuranose 6-phosphate(2-) ⇌ alpha-D-glucose 6-phosphate(2-)  (intracellular)
   Genes: TIB1ST10_10840

10. Protein-N(pai)-phosphohistidine:sugar N(pai)-phosphotransferase, EC 2.7.1.69
   2 H(+) + alpha-D-glucose 6-phosphate(2-) + Protein histidine ⇌ D-glucopyranose + Protein N(pi)-phospho-L-histidine  (intracellular)
   Genes: TIB1ST10_01515 or TIB1ST10_01520 or TIB1ST10_03495

11. Protein-N(pai)-phosphohistidine:sugar N(pai)-phosphotransferase, EC 2.7.1.69
   2 H(+) + N-acetyl-beta-muramate 6-phosphate + Protein histidine ⇌ N-acetylmuramate + Protein N(pi)-phospho-L-histidine  (intracellular)
   Genes: TIB1ST10_01515 or TIB1ST10_03495

12. Protein-N(pai)-phosphohistidine:sugar N(pai)-phosphotransferase, EC 2.7.1.69
   2 H(+) + N-acetyl-D-glucosamine 6-phosphate + Protein histidine ⇌ N-acetyl-D-glucosamine + Protein N(pi)-phospho-L-histidine  (intracellular)
   Genes: TIB1ST10_03485 or TIB1ST10_03490

13. chitobiose N-acetylglucosaminohydrolase, EC 3.2.1.52
   N,N'-diacetylchitobiose + H2O ⇌ 2 N-acetyl-D-glucosamine  (intracellular)
   Genes: TIB1ST10_00320 or TIB1ST10_08465 or TIB1ST10_11000

14. alpha-D-Glucose 1-phosphate 1,6-phosphomutase, EC 5.4.2.10, 5.4.2.2, 5.4.2.5, 5.4.2.6, 5.4.2.8
   alpha-D-glucose 6-phosphate(2-) ⇌ alpha-D-glucose 1-phosphate(2-)  (intracellular)
   Genes: TIB1ST10_05675

15. UTP:alpha-D-glucose-1-phosphate uridylyltransferase, EC 2.7.7.9
   H(+) + diphosphate(3-) + UDP-D-glucose(2-) ⇌ H(+) + UTP (3-) + alpha-D-glucose 1-phosphate(2-)  (intracellular)
   Genes: TIB1ST10_02510

16. ATP:alpha-D-glucose-1-phosphate adenylyltransferase, EC 2.7.7.27
   H(+) + ATP + alpha-D-glucose 1-phosphate(2-) ⇌ diphosphate(3-) + ADP-D-glucose  (intracellular)
   Genes: TIB1ST10_03305

17. UTP:N-acetyl-alpha-D-glucosamine-1-phosphate uridylyltransferase, EC 2.7.7.23
   H(+) + diphosphate(3-) + UDP-N-acetyl-alpha-D-glucosamine(2-) ⇌ H(+) + UTP (3-) + N-acetyl-alpha-D-glucosamine 1-phosphate(2-)  (intracellular)
   Genes: TIB1ST10_02730 or TIB1ST10_04755

18. Acetyl-CoA:D-glucosamine-1-phosphate N-acetyltransferase, EC 2.3.1.157
   H(+) + CoA + N-acetyl-alpha-D-glucosamine 1-phosphate(2-) ⇌ acetyl-CoA(4-) + alpha-D-glucosamine 1-phosphate(1-)  (intracellular)
   Genes: TIB1ST10_02730

19. acetyl-CoA:D-glucosamine-6-phosphate N-acetyltransferase, EC 2.3.1.4
   H(+) + CoA + N-acetyl-D-glucosamine 6-phosphate ⇌ acetyl-CoA(4-) + 2-ammonio-2-deoxy-D-glucopyranose 6-phosphate(1-)  (intracellular)
   Genes: TIB1ST10_02480

20. D-Glucosamine 1-phosphate 1,6-phosphomutase, EC 5.4.2.10, 5.4.2.2
   alpha-D-glucosamine 1-phosphate(1-) ⇌ 2-ammonio-2-deoxy-D-glucopyranose 6-phosphate(1-)  (intracellular)
   Genes: TIB1ST10_09245

21. ATP:alpha-D-glucose 6-phosphotransferase, EC 2.7.1.1, 2.7.1.2
   H(+) + alpha-D-glucose 6-phosphate(2-) + ADP ⇌ ATP + alpha-D-glucose  (intracellular)
   Genes: TIB1ST10_03730 or TIB1ST10_10790

22. Polyphosphate:D-glucose 6-phosphotransferase, EC 2.7.1.63
   an oligophosphate + alpha-D-glucose ⇌ an oligophosphate + alpha-D-glucose 6-phosphate(2-)  (intracellular)
   Genes: TIB1ST10_10790 or TIB1ST10_03730

23. UDP-N-acetyl-D-glucosamine 2-epimerase, EC 5.1.3.14
   UDP-N-acetyl-alpha-D-glucosamine(2-) ⇌ UDP-N-acetyl-alpha-D-mannosamine  (intracellular)
   Genes: TIB1ST10_00750

24. Phosphoenolpyruvate:UDP-N-acetyl-D-glucosamine 1-carboxyvinyl-transferase, EC 2.5.1.7
   UDP-N-acetyl-alpha-D-glucosamine(2-) + phosphoenolpyruvate ⇌ UDP-N-acetyl-3-O-(1-carboxylatovinyl)-alpha-D-glucosamine + phosphate  (intracellular)
   Genes: TIB1ST10_06290

25. UDP-N-acetylmuramate:NADP+ oxidoreductase, EC 1.1.1.158
   H(+) + NADH(2-) + UDP-N-acetyl-3-O-(1-carboxylatovinyl)-alpha-D-glucosamine ⇌ UDP-N-acetyl-alpha-D-muramate + NAD(+)  (intracellular)
   Genes: TIB1ST10_09665

26. UDP-glucose:NAD+ 6-oxidoreductase, EC 1.1.1.22
   H2O + UDP-D-glucose(2-) + 2 NAD(+) ⇌ 3 H(+) + 2 NADH(2-) + UDP-alpha-D-glucuronate(3-)  (intracellular)
   Genes: TIB1ST10_03060

27. UDP-N-acetylmuramate:NADP+ oxidoreductase, EC 1.1.1.158
   H(+) + UDP-N-acetyl-3-O-(1-carboxylatovinyl)-alpha-D-glucosamine + NADPH ⇌ NADP(+) + UDP-N-acetyl-alpha-D-muramate  (intracellular)
   Genes: TIB1ST10_09665

28. N-Acetyl-D-glucosamine 6-phosphate 2-epimerase, EC 5.1.3.9
   N-acetyl-D-glucosamine 6-phosphate ⇌ N-acetyl-D-mannosamine-6-phosphate  (intracellular)
   Genes: TIB1ST10_10170

29. N-acetylmuramate 6-phosphate hydro-lyase (N-acetyl-D-glucosamine 6-phosphate forming), EC 4.2.1.126
   (R)-lactate + N-acetyl-D-glucosamine 6-phosphate ⇌ N-acetyl-beta-muramate 6-phosphate + H2O  (intracellular)
   Genes: TIB1ST10_05855

30. alpha-L-arabinan arabinofuranohydrolase, EC 3.2.1.55
   H2O + Arabinan ⇌ L-arabinopyranose + Arabinan  (intracellular)
   Genes: TIB1ST10_11755